One subsystem of SGB_008 (petemeng/metagenomics-best-practices), a genome-scale metabolic model of an organism or community that the file does not name: 3 reactions and 1 gene.
The model file names no subsystems; reactions are grouped by the subsystem or pathway that their identifiers have in BiGG, VMH, KEGG or MetaCyc, so a group may be only a fragment of its pathway.

reaction | equation | compartment | EC | gene rule | PMID
4-hydroxyphenylpyruvate:5-amino-6-(D-ribitylamino)uracil 4-hydroxybenzyltransferase | H2O + 2 S-Adenosyl-L-methionine + p-hydroxyphenylpyruvate + 4--1-D-Ribitylamino-5-aminouracil => 2 H+ + 2 L-Methionine + NH3 + Oxalate + 2 5'-Deoxyadenosine + 7,8-didemethyl-8-hydroxy-5-deazariboflavin | cytosol | 2.5.1.147 | SGB_008__k141_19717_8 | -
rxn42355_c0 | S-Adenosyl-L-methionine + L-Tyrosine + 4--1-D-Ribitylamino-5-aminouracil => 2 H+ + L-Methionine + 5'-Deoxyadenosine + 1-({5-amino-5-[(4-hydroxyphenyl)methyl]-2,6-dioxo-1,2,5,6-tetrahydropyrimidin-4-yl}amino)-1-deoxy-D-ribitol + Iminoglycine | cytosol | 2.5.1.147 | SGB_008__k141_19717_8 | -
rxn43368_c0 | S-Adenosyl-L-methionine + 1-({5-amino-5-[(4-hydroxyphenyl)methyl]-2,6-dioxo-1,2,5,6-tetrahydropyrimidin-4-yl}amino)-1-deoxy-D-ribitol => L-Methionine + NH3 + 5'-Deoxyadenosine + 7,8-didemethyl-8-hydroxy-5-deazariboflavin | cytosol | 2.5.1.147 | SGB_008__k141_19717_8 | -

Subsystem: F420-3-BIOSYN-ARCHAEA